Glyoxylate and dicarboxylate metabolism in Agathobacter ruminis
Subsystem of 1712665.0 (lanl/friendlyNets), a genome-scale metabolic model of Agathobacter ruminis. It holds 3 reactions and 5 genes.
The model file names no subsystems; reactions are grouped by the subsystem or pathway that their identifiers have in BiGG, VMH, KEGG or MetaCyc, so a group may be only a fragment of its pathway.

reaction | equation | compartment | EC | gene rule | PMID
rxn02168_c0: (3R)-3-Hydroxybutanoyl-CoA hydro-lyase | (R)-3-Hydroxybutanoyl-CoA ⇌ Crotonyl-CoA + H2O | cytosol | 4.2.1.55 | WP_031544943.1 | -
rxn00245_c0: (R,R)-tartrate hydro-lyase (oxaloacetate-forming) | Tartrate → H2O + Oxaloacetate | cytosol | 4.2.1.32 | WP_099385568.1 or WP_099385567.1 | -
rxn00980_c0: 2-Phosphoglycolate phosphohydrolase | 2-Phosphoglycolate + H2O → Glycolate + Phosphate | cytosol | 3.1.3.18 | WP_099386607.1 or WP_242970413.1 | -